EMBL GEMs Bacillus massilioanorexius AP8: TCA cycle
Organism: Bacillus massilioanorexius AP8
4 reactions and 6 genes.
The model file names no subsystems; reactions are grouped by the subsystem or pathway that their identifiers have in BiGG, VMH, KEGG or MetaCyc, so a group may be only a fragment of its pathway.

1. 2-oxoglutarate synthase (rev) (OOR3r), EC 1.2.7.3
   2-Oxoglutarate + Coenzyme A + H+ + Oxidized ferredoxin → CO2 + Succinyl-CoA + Reduced ferredoxin  (cytosol)
   Genes: WP_019242226.1 and WP_019242227.1

2. Pyruvate carboxylase (PC), EC 6.4.1.1
   ATP + Bicarbonate + Pyruvate → ADP + H+ + Oxaloacetate + Phosphate  (cytosol)
   Genes: WP_019241413.1 or WP_034294143.1 or (WP_019241412.1 and WP_019241413.1)

3. Pyruvate dehydrogenase (dihydrolipoamide dehydrogenase) reversible (PDHcr), EC 1.8.1.4
   Nicotinamide adenine dinucleotide + Dihydrolipoamide → H+ + Nicotinamide adenine dinucleotide - reduced + Lipoamide  (cytosol)
   Genes: WP_019242467.1

4. Oxoglutarate dehydrogenase (lipoamide) (AKGDa), EC 1.2.4.2
   2-Oxoglutarate + H+ + Lipoamide ⇌ CO2 + S Succinyldihydrolipoamide  (cytosol)